Roseibacterium-elongatum (paromita98/RECONSTRUCTION-OF-GENOME-SCALE-METABOLIC-MODEL): beta-1,4-D-mannosyl-N-acetyl-D-glucosamine degradation
Organism: Roseicyclus elongatus
3 reactions and 2 genes.

reaction | equation | compartment | EC | gene rule | PMID
D-mannose-6-phosphate aldose-ketose-isomerase | D-mannose-6-phosphate <=> D-fructose-6-phosphate | cytosol | 5.3.1.8 | NZ_CP004372_1_1352396_1353532 | -
D-Mannose 6-phosphate 1,6-phosphomutase | D-mannose-6-phosphate <=> D-Mannose1-phosphate | cytosol | 5.4.2.8, 2.7.5.7 | NZ_CP004372_1_2192191_2190836 | -
D-mannose-6-phosphate aldose-ketose-isomerase | D-mannose-6-phosphate <=> 6-O-phosphonato-beta-D-fructofuranose | cytosol | 5.3.1.8 | NZ_CP004372_1_1352396_1353532 | -

Genes: NZ_CP004372_1_1352396_1353532, NZ_CP004372_1_2192191_2190836